# Cardiolipin Biosynthesis CL(15:0/15:0/15:0/24:0) (SMP0204347)

Organism: Homo sapiens
Category: Metabolite Pathway / Metabolic

## Summary
Cardiolipin (CL) is an important component of the inner mitochondrial membrane where it constitutes about 20% of the total lipid composition. It is essential for the optimal function of numerous enzymes that are involved in mitochondrial energy metabolism (Wikipedia). Cardiolipin biosynthesis occurs mainly in the mitochondria, but there also exists an alternative synthesis route for CDP-diacylglycerol that takes place in the endoplasmic reticulum. This second route may supplement this pathway. All membrane-localized enzymes are coloured dark green in the image. First, dihydroxyacetone phosphate (or glycerone phosphate) from glycolysis is used by the cytosolic enzyme glycerol-3-phosphate dehydrogenase [NAD(+)] to synthesize sn-glycerol 3-phosphate. Second, the mitochondrial outer membrane enzyme glycerol-3-phosphate acyltransferase esterifies an acyl-group to the sn-1 position of sn-glycerol 3-phosphate to form 1-acyl-sn-glycerol 3-phosphate (lysophosphatidic acid or LPA). Third, the enzyme 1-acyl-sn-glycerol-3-phosphate acyltransferase converts LPA into phosphatidic acid (PA or 1,2-diacyl-sn-glycerol 3-phosphate) by esterifying an acyl-group to the sn-2 position of the glycerol backbone. PA is then transferred to the inner mitochondrial membrane to continue cardiolipin synthesis. Fourth, magnesium-dependent phosphatidate cytidylyltransferase catalyzes the conversion of PA into CDP-diacylglycerol. Fifth, CDP-diacylglycerol--glycerol-3-phosphate 3-phosphatidyltransferase synthesizes phosphatidylglycerophosphate (PGP). Sixth, phosphatidylglycerophosphatase and protein-tyrosine phosphatase dephosphorylates PGP to form phosphatidylglycerol (PG). Last, cardiolipin synthase catalyzes the synthesis of cardiolipin by transferring a phosphatidyl group from a second CDP-diacylglycerol to PG. It requires a divalent metal cation cofactor.

## Reactions among these elements
1. Dihydroxyacetone phosphate + NADH => Glycerol 3-phosphate + NAD; catalyst: Glycerol-3-phosphate dehydrogenase [NAD(+)], cytoplasmic (GPD1)
2. CDP-DG(15:0/15:0) + Glycerol 3-phosphate => PGP(15:0/15:0) + Cytidine monophosphate; catalyst: CDP-diacylglycerol--glycerol-3-phosphate 3-phosphatidyltransferase, mitochondrial
3. Pentadecanoyl-CoA + Glycerol 3-phosphate => Coenzyme A + LysoPA(15:0/0:0); catalyst: Glycerol-3-phosphate acyltransferase (GPAM), glycerol-3-phosphate acyltransferase
4. LysoPA(15:0/0:0) + Pentadecanoyl-CoA => Coenzyme A + PA(15:0/15:0); catalyst: 1-Acyl-sn-glycerol-3-phosphate acyltransferase epsilon

## Proteins
Glycerol-3-phosphate dehydrogenase [NAD(+)], cytoplasmic (GPD1, P21695); 1-Acyl-sn-glycerol-3-phosphate acyltransferase epsilon (AGPAT5, Q9NUQ2); Phosphatidate cytidylyltransferase 2 (CDS2, O95674); CDP-diacylglycerol--glycerol-3-phosphate 3-phosphatidyltransferase, mitochondrial (PGS1, Q32NB8); Phosphatidylglycerophosphatase and protein-tyrosine phosphatase 1 (PTPMT1, Q8WUK0); Cardiolipin synthase (CRLS1, Q9UJA2); Glycerol-3-phosphate acyltransferase

## Genes in the diagram
GPAM

## Metabolites
CDP-DG(15:0/15:0); CDP-DG(15:0/24:0); Coenzyme A; Cytidine monophosphate; Cytidine triphosphate; Dihydroxyacetone phosphate; Glycerol 3-phosphate; Hydrogen Ion; LysoPA(15:0/0:0); NAD; NADH; PA(15:0/15:0); Pentadecanoyl-CoA; PG(16:0/16:0); PGP(15:0/15:0); Phosphate; Pyrophosphate; Water

## References
PMID 16678169, PMID 21173190, PMID 22409430, PMID 18238778, PMID 24549054, PMID 7772607, PMID 14702039, PMID 17974005